One subsystem of AGORA2 Enterococcus faecium HM1072, a genome-scale metabolic model of Enterococcus faecium HM1072, version 2.01: 29 reactions and 46 genes.

1. 6-phospho-beta-glucosidase, EC 3.2.1.86
   H2O + Salicin 6-phosphate -> 2-(Hydroxymethyl)phenol + D-Glucose 6-phosphate  (cytosol)
   Genes: SSM_RS11550 or SSM_RS07535 or SSM_RS12695 or SSM_RS11555 or SSM_RS06155 or SSM_RS09910 or SSM_RS12815

2. alpha-D-Glucose 6-phosphate ketol-isomerase, EC 5.3.1.9
   D-Glucose 6-phosphate <-> beta-D-glucose 6-phosphate  (cytosol)
   Genes: SSM_RS17300

3. beta-D-Glucose 6-phosphate ketol-isomerase, EC 5.3.1.9
   beta-D-glucose 6-phosphate <-> D-Fructose 6-phosphate  (cytosol)
   Genes: SSM_RS17300

4. Phosphofructokinase, EC 2.7.1.11
   ATP + D-Fructose 6-phosphate -> ADP + D-Fructose 1,6-bisphosphate + H+  (cytosol)
   Genes: 1157487.3.1161_22.peg

5. Fructose-Bisphosphate Aldolase, EC 4.1.2.13
   D-Fructose 1,6-bisphosphate <-> Dihydroxyacetone phosphate + Glyceraldehyde 3-phosphate  (cytosol)
   Genes: 1157487.3.2933_5.peg or 1157487.3.956_5.peg

6. Triose-Phosphate Isomerase, EC 5.3.1.1
   Dihydroxyacetone phosphate <-> Glyceraldehyde 3-phosphate  (cytosol)
   Genes: 1157487.3.1331_45.peg

7. Glyceraldehyde-3-Phosphate Dehydrogenase, EC 1.2.1.12, 1.2.1.59
   Glyceraldehyde 3-phosphate + NAD+ + phosphate <-> 3-Phospho-D-glyceroyl phosphate + H+ + NADH  (cytosol)
   Genes: 1157487.3.1333_11.peg or 1157487.3.1954_11.peg

8. Phosphoglycerate Kinase, EC 2.7.2.3
   3-Phospho-D-glycerate + ATP <-> 3-Phospho-D-glyceroyl phosphate + ADP  (cytosol)
   Genes: 1157487.3.1332_30.peg

9. Fructose-Bisphosphatase, EC 3.1.3.11
   D-Fructose 1,6-bisphosphate + H2O -> D-Fructose 6-phosphate + phosphate  (cytosol)
   Genes: 1157487.3.1362_9.peg

10. Glucose-6-Phosphate Isomerase, EC 5.3.1.9
   D-Glucose 6-phosphate <-> D-Fructose 6-phosphate  (cytosol)
   Genes: 1157487.3.2475_27.peg

11. phosphoglucomutase, EC 5.4.2.2
   beta D-Glucose 1-phosphate <-> beta-D-glucose 6-phosphate  (cytosol)
   Genes: SSM_RS05670 or SSM_RS12620 or SSM_RS04180 or SSM_RS10000 or SSM_RS08320

12. Phosphoglucomutase, EC 5.4.2.2, 5.4.2.5, 5.4.2.8
   D-Glucose 1-phosphate <-> D-Glucose 6-phosphate  (cytosol)
   Genes: SSM_RS11540

13. Salicin 6 phosphate glucohydrolase, EC 3.2.1.86
   H2O + Salicin 6-phosphate -> 2-(Hydroxymethyl)phenol + beta-D-glucose 6-phosphate  (cytosol)
   Genes: SSM_RS11550 or SSM_RS07535 or SSM_RS11555 or SSM_RS12695 or SSM_RS06155 or SSM_RS12815 or SSM_RS09910

14. Arbutin 6-phosphate glucohydrolase, EC 3.2.1.86
   Arbutin 6-phosphate + H2O -> D-Glucose 6-phosphate + Hydroquinone  (cytosol)
   Genes: SSM_RS09910 or SSM_RS12815 or SSM_RS06155 or SSM_RS12695 or SSM_RS11555 or SSM_RS11550 or SSM_RS07535

15. Arbutin 6-phosphate glucohydrolase, EC 3.2.1.86
   Arbutin 6-phosphate + H2O -> beta-D-glucose 6-phosphate + Hydroquinone  (cytosol)
   Genes: SSM_RS11555 or SSM_RS12695 or SSM_RS11550 or SSM_RS07535 or SSM_RS12815 or SSM_RS09910 or SSM_RS06155

16. Acetyl Coenzyme A Synthetase, EC 6.2.1.1
   Acetate + ATP + CoA -> Acetyl-CoA + AMP + Diphosphate  (cytosol)

17. pyruvate dehydrogenase (dihydrolipoamide) reversible, EC 2.3.1.12
   S-Acetyldihydrolipoamide + CoA <-> Acetyl-CoA + dihydrolipoamide  (cytosol)
   Genes: SSM_RS14525

18. pyruvate dehydrogenase (dihydrolipoamide dehydrogenase), EC 1.8.1.4
   dihydrolipoamide + NAD+ -> H+ + lipoamide + NADH  (cytosol)
   Genes: SSM_RS14530 or SSM_RS13145

19. alcohol dehydrogenase (ethanol), EC 1.1.1.1, 1.1.1.71
   Ethanol + NAD+ <-> Acetaldehyde + H+ + NADH  (cytosol)
   Genes: SSM_RS19350 or SSM_RS05030

20. 6-phospho-beta-glucosidase, EC 3.2.1.86
   6-Phospho-beta-D-glucosyl-(1,4)-D-glucose + H2O -> D-Glucose 6-phosphate + D-glucose  (cytosol)
   Genes: SSM_RS12815 or SSM_RS09910 or SSM_RS06155 or SSM_RS12695 or SSM_RS11555 or SSM_RS07535 or SSM_RS11550

21. aldose 1-epimerase (glucose), reversible, EC 5.1.3.3
   beta D-glucose <-> D-glucose  (cytosol)
   Genes: SSM_RS05675 or SSM_RS13250 or SSM_RS05515

22. Hexokinase (D-Glucose:ATP), EC 2.7.1.1, 2.7.1.2
   ATP + D-glucose -> ADP + D-Glucose 6-phosphate + H+  (cytosol)
   Genes: SSM_RS17180

23. Enolase, EC 4.2.1.11
   D-Glycerate 2-phosphate <-> H2O + Phosphoenolpyruvate  (cytosol)
   Genes: 1157487.3.1330_3.peg

24. Pyruvate Kinase, EC 2.7.1.40
   ADP + H+ + Phosphoenolpyruvate -> ATP + Pyruvate  (cytosol)
   Genes: 1157487.3.1162_36.peg

25. L-Lactate Dehydrogenase, EC 1.1.1.27
   L-lactate + NAD+ <-> H+ + NADH + Pyruvate  (cytosol)
   Genes: SSM_RS15235 or SSM_RS08985

26. fructose-1-phosphate kinase, EC 2.7.1.56
   ATP + D-Fructose 1-phosphate -> ADP + D-Fructose 1,6-bisphosphate + H+  (cytosol)
   Genes: (SSM_RS13690 or SSM_RS05340 or SSM_RS16570) and (SSM_RS05340 or SSM_RS13690)

27. ATPD-glucose 6-phosphotransferase, EC 2.7.1.1
   ATP + beta D-glucose -> ADP + beta-D-glucose 6-phosphate + H+  (cytosol)
   Genes: SSM_RS17180

28. Phosphofructokinase, EC 2.7.1.11
   ATP + D-Tagatose 6-phosphate -> ADP + H+ + D-Tagatose 1,6-biphosphate  (cytosol)
   Genes: ((SSM_RS05340 or SSM_RS13690 or SSM_RS16570) and (SSM_RS13690 or SSM_RS05340)) or SSM_RS11105

29. Phosphoglycerate Mutase, EC 5.4.2.1, 5.4.2.11, 5.4.2.12
   D-Glycerate 2-phosphate <-> 3-Phospho-D-glycerate  (cytosol)
   Genes: 1157487.3.1472_33.peg or 1157487.3.2278_33.peg or 1157487.3.2637_33.peg or 1157487.3.2955_33.peg or 1157487.3.300_33.peg or 1157487.3.65_33.peg

Subsystem: Glycolysis/gluconeogenesis